AGORA2 Staphylococcus aureus M0493: Biotin metabolism
Organism: Staphylococcus aureus M0493
4 reactions and 5 genes.

1. 8-amino-7-oxononanoate synthase, EC 2.3.1.47
   L-alanine + H+ + Pimeloyl-CoA <=> 8-Amino-7-oxononanoate + CO2 + CoA  (cytosol)
   MetaNetX MNXR733

2. adenosylmethionine-8-amino-7-oxononanoate transaminase, EC 2.6.1.62
   8-Amino-7-oxononanoate + S-Adenosyl-L-methionine <=> S-Adenosyl-4-methylthio-2-oxobutanoate + 7,8-Diaminononanoate  (cytosol)
   Genes: 1224933.3.555.peg
   MetaNetX MNXR700

3. biotin-carboxyl-carrier-protein:carbon-dioxide ligase (ADP-forming)
   Holocarboxylase (biotin covalent bound to Lys residue of apoC) + ATP + Bicarbonate => ADP + Carboxybiotin-carboxyl-carrier protein + H+ + phosphate  (cytosol)
   Genes: B966_RS15600 and B966_RS15250 and unknown gene and B966_RS15595

4. Biotin synthase, EC 2.8.1.6
   S-Adenosyl-L-methionine + Dethiobiotin + Sulfur => Biotin + 5-Deoxyadenosine + H+ + L-methionine  (cytosol)
   Genes: 1224933.3.554.peg
   MetaNetX MNXR81823

Genes: 1224933.3.555.peg, B966_RS15600, B966_RS15250, B966_RS15595, 1224933.3.554.peg